C5-Branched dibasic acid metabolism in Yersinia pseudotuberculosis serotype O:1b (strain IP 31758)
Subsystem of Path2Models BMID000000141446, a genome-scale metabolic model of Yersinia pseudotuberculosis serotype O:1b (strain IP 31758). It holds 6 reactions and 18 genes.
The model assigns no subsystems; reactions are grouped by the KEGG pathway of their KEGG reaction, so a group may be only a fragment of its pathway. Arrows are two-way because the pipeline did not curate directions.

- H2O + citraconate(2-) ⇌ D-erythro-3-methylmalate(2-) in the intracellular. R03898 (EC 4.2.1.35), encoded by YpsIP31758_3407 or YpsIP31758_3408.
- NADH(2-) + CO(2) + 2-oxobutanoate ⇌ D-erythro-3-methylmalate(2-) + NAD(+) in the intracellular. (2R,3S)-3-methylmalate:NAD+ oxidoreductase (EC 1.1.1.85, 1.1.1.n5), encoded by YpsIP31758_3406.
- H2O + citraconate(2-) ⇌ D-citramalate(2-) in the intracellular. (R)-2-Methylmalate hydro-lyase (EC 4.2.1.35), encoded by YpsIP31758_3407 or YpsIP31758_3408.
- H(+) + 2 pyruvate ⇌ CO(2) + 2-acetyllactate in the intracellular. pyruvate:pyruvate acetaldehydetransferase (decarboxylating) (EC 2.2.1.6, 4.1.3.18), encoded by YpsIP31758_0154 or YpsIP31758_0155 or YpsIP31758_1838 or YpsIP31758_1839 or YpsIP31758_3400 or YpsIP31758_3401 or MetaCyc_GH71_1883_MONOMER or MetaCyc_GH71_160_MONOMER or MetaCyc_GH71_161_MONOMER or MetaCyc_GH71_1884_MONOMER or MetaCyc_GH71_3488_MONOMER or MetaCyc_GH71_3489_MONOMER.
- 2 pyruvate ⇌ 4-hydroxy-4-methyl-2-oxoglutarate(2-) in the intracellular. 4-hydroxy-4-methyl-2-oxoglutarate pyruvate-lyase (pyruvate-forming) (EC 4.1.3.17), encoded by YpsIP31758_0093.
- CoA + itaconate(2-) + ATP ⇌ itaconyl-CoA(5-) + ADP + phosphate in the intracellular. Itaconate:CoA ligase (ADP-forming) (EC 6.2.1.5), encoded by YpsIP31758_2878 or YpsIP31758_2879.

Genes: YpsIP31758_3407, YpsIP31758_3408, YpsIP31758_3406, YpsIP31758_0154, YpsIP31758_0155, YpsIP31758_1838, YpsIP31758_1839, YpsIP31758_3400, YpsIP31758_3401, MetaCyc_GH71_1883_MONOMER, MetaCyc_GH71_160_MONOMER, MetaCyc_GH71_161_MONOMER, MetaCyc_GH71_1884_MONOMER, MetaCyc_GH71_3488_MONOMER, MetaCyc_GH71_3489_MONOMER, YpsIP31758_0093, YpsIP31758_2878, YpsIP31758_2879